N-glycan metabolism in Homo sapiens
Subsystem of Aedes_orthofinder_Recon3D (natJimenez/eukaryo_methods), a genome-scale metabolic model of Homo sapiens. It holds 3 reactions and 4 genes.
The model file names no subsystems; reactions are grouped by the subsystem or pathway that their identifiers have in BiGG, VMH, KEGG or MetaCyc, so a group may be only a fragment of its pathway.

- 0.1 Dolichol diphosphate, human liver homolog + H2O -> 0.1 Dolichol phosphate, human liver homolog + H+ + Phosphate in the cytosol. Dolichyl-Diphosphate Phosphohydrolase, encoded by 5579185.
- Diphosphate + Trans,trans,cis-Geranylgeranyl diphosphate <-> Dimethylallyl diphosphate + Farnesyl diphosphate in the cytosol. (2E, 6E)-Farnesyl Diphosphate Synthase, encoded by (5565667) or (5578269).
- 0.1 Dolichol phosphate, human liver homolog + UDPglucose -> 0.1 Dolichyl beta-D-glucosyl phosphate, human liver homolog + UDP in the endoplasmic reticulum. UDPglucose:Dolichyl-Phosphate Beta-D-Glucosyltransferase, encoded by 5576963.

Genes: 5579185, 5565667, 5578269, 5576963